adenine and adenosine salvage I in an organism or community that the file does not name
Subsystem of BL7 (wtscott31/megasphaera-mjr8396c-gem), a genome-scale metabolic model of an organism or community that the file does not name. It holds 11 reactions and 3 genes.

- Phosphate + Adenosine ⇌ Ribose 1-phosphate + Adenine in the cytosol. Adenosine:phosphate alpha-D-ribosyltransferase (EC 2.4.2.1), encoded by APHX01000023_1_32 or APHX01000023_1_70.
- Phosphate + Deoxyadenosine ⇌ Adenine + deoxyribose-1-phosphate in the cytosol. Deoxyadenosine:orthophosphate ribosyltransferase (EC 2.4.2.1), encoded by APHX01000023_1_32 or APHX01000023_1_70.
- Phosphate + Deoxyguanosine ⇌ deoxyribose-1-phosphate + Guanine in the cytosol. Deoxyguanosine:orthophosphate ribosyltransferase (EC 2.4.2.2, 2.4.2.4), encoded by APHX01000023_1_32 or APHX01000023_1_70 or APHX01000074_1_10.
- Phosphate + Guanosine ⇌ Ribose 1-phosphate + Guanine in the cytosol. guanosine:phosphate alpha-D-ribosyltransferase (EC 2.4.2.1), encoded by APHX01000023_1_32 or APHX01000023_1_70.
- Phosphate + Inosine ⇌ Ribose 1-phosphate + HYXN in the cytosol. inosine:phosphate alpha-D-ribosyltransferase (EC 2.4.2.1), encoded by APHX01000023_1_32 or APHX01000023_1_70.
- Phosphate + Deoxyinosine ⇌ deoxyribose-1-phosphate + HYXN in the cytosol. Deoxyinosine:orthophosphate ribosyltransferase (EC 2.4.2.2, 2.4.2.4), encoded by APHX01000023_1_32 or APHX01000023_1_70 or APHX01000074_1_10.
- Phosphate + Deoxyuridine ⇌ Uracil + deoxyribose-1-phosphate in the cytosol. deoxyuridine:orthophosphate 2-deoxy-D-ribosyltransferase (EC 2.4.2.2, 2.4.2.4), encoded by APHX01000023_1_32 or APHX01000023_1_70 or APHX01000074_1_10.
- Phosphate + Nebularine ⇌ Ribose 1-phosphate + Purine in the cytosol. purine-nucleoside:phosphate ribosyltransferase (EC 2.4.2.1), encoded by APHX01000023_1_32 or APHX01000023_1_70.
- Phosphate + N-Ribosylnicotinamide → H+ + Ribose 1-phosphate + Nicotinamide in the cytosol. N-Ribosylnicotinamide:orthophosphate ribosyltransferase (EC 2.4.2.1), encoded by APHX01000023_1_32 or APHX01000023_1_70.
- Phosphate + Nicotinate D-ribonucleoside → H+ + Ribose 1-phosphate + Niacin in the cytosol. Nicotinate D-ribonucleoside:orthophosphate ribosyltransferase (EC 2.4.2.1), encoded by APHX01000023_1_32 or APHX01000023_1_70.
- Phosphate + Xanthosine → Ribose 1-phosphate + XAN in the cytosol. Xanthosine:orthophosphate ribosyltransferase (EC 2.4.2.1), encoded by APHX01000023_1_32 or APHX01000023_1_70.

Genes: APHX01000023_1_32, APHX01000023_1_70, APHX01000074_1_10